genericHuman2 (SysBioChalmers/LiverCellMetabolismSimulation): Steroid metabolism
Organism: Homo sapiens
77 reactions and 96 genes.

- 3alpha,7alpha,12alpha-trihydroxy-5beta-cholest-24-enoyl-CoA + H2O -> (24R,25R)3alpha,7alpha,12alpha,24-tetrahydroxy-5beta-cholestanoyl-CoA in the mitochondrion. 3Alpha, 7Alpha, 12Alpha-Trihydroxy-5Beta-Cholest-24-Enoyl Coenzyme A Hydratase (EC 4.2.1.107), encoded by HSD17B4.
- (24R,25R)3alpha,7alpha,12alpha,24-tetrahydroxy-5beta-cholestanoyl-CoA + NAD+ <-> 3alpha,7alpha,12alpha-trihydroxy-5beta-24-oxocholestanoyl-CoA + H+ + NADH in the mitochondrion. 3-Hydroxyacyl Coenzyme A Dehydrogenase (EC 1.1.1.35, 1.1.1.211), encoded by HSD17B10 or HADHA or HADH.
- cholesterol-sulfate + H2O -> cholesterol + sulfate in the cytosol. HMR_1920 (EC 3.1.6.2), encoded by STS.
- cholesterol + STAR -> cholesterol-STAR in the cytosol. HMR_1924, encoded by STARD7 or STARD8 or STARD13 or STAR or STARD9 or STARD4 or STARD5 or STARD6 or STARD10.
- cholesterol + H+ + O2 + 2 reduced adrenal ferredoxin -> 20-hydroxycholesterol + H2O + 2 oxidized adrenal ferredoxin in the cytosol. HMR_1932 (EC 1.14.15.6), encoded by CYP11A1. Closed in the default model.
- 20-hydroxycholesterol + H+ + NADPH + O2 -> 17alpha,20alpha-dihydroxycholesterol + H2O + NADP+ in the cytosol. HMR_1933 (EC 1.14.99.9), encoded by CYP17A1. Closed in the default model.
- 17alpha,20alpha-dihydroxycholesterol + 4 H+ + 2 O2 + 4 reduced adrenal ferredoxin -> 17alpha-hydroxypregnenolone + 3 H2O + isocaproic-aldehyde + 4 oxidized adrenal ferredoxin in the cytosol. HMR_1934 (EC 1.14.15.6), encoded by CYP11A1. Closed in the default model.
- 17alpha-hydroxypregnenolone + H+ + NADPH + O2 -> 17alpha,21-dihydroxypregnenolone + H2O + NADP+ in the cytosol. 17Alpha-Hydroxypregnenolone, Hydrogen-Donor:Oxygen Oxidoreductase (21-Hydroxylating) (EC 1.14.99.10), encoded by ENSG00000198457 or CYP21A2 or ENSG00000235134.
- 17alpha,21-dihydroxypregnenolone + NAD+ -> 11-deoxycortisol + H+ + NADH in the cytosol. 3Beta-Hydroxy-Delta5-Steroid Dehydrogenase (EC 1.1.1.145, 5.3.3.1), encoded by HSD3B1 or HSD3B2. Closed in the default model.
- 17alpha,21-dihydroxypregnenolone + O2 + reduced ferredoxin -> 11beta,17alpha,21-trihydroxypregnenolone + H2O + oxidized ferredoxin in the cytosol. HMR_1950 (EC 1.14.15.4), encoded by CYP11B1 or CYP11B2. Closed in the default model.
- 11beta,17alpha,21-trihydroxypregnenolone + NAD+ -> cortisol + H+ + NADH in the cytosol. HMR_1951 (EC 1.1.1.145, 5.3.3.1), encoded by HSD3B1 or HSD3B2. Closed in the default model.
- cortisol + H2O + NADP+ -> 21-deoxycortisol + H+ + NADPH + O2 in the cytosol. 21-Deoxycortisol, Hydrogen-Donor:Oxygen Oxidoreductase (21-Hydroxylating) (EC 1.14.99.10), encoded by ENSG00000198457 or CYP21A2 or ENSG00000235134.
- 21-deoxycortisol + H2O + NADP+ -> 11beta-hydroxyprogesterone + H+ + NADPH + O2 in the cytosol. Steroid, Hydrogen-Donor:Oxygen Oxidoreductase (17-Alpha-Hydroxylating) (EC 1.14.99.9), encoded by CYP17A1.
- 11beta-hydroxyprogesterone + H+ + NADPH + O2 -> corticosterone + H2O + NADP+ in the cytosol. 11Beta-Hydroxyprogesterone, Hydrogen-Donor:Oxygen Oxidoreductase (21-Hydroxylating) (EC 1.14.99.10), encoded by ENSG00000198457 or CYP21A2 or ENSG00000235134.
- 17alpha-hydroxypregnenolone + NAD+ -> 17alpha-hydroxyprogesterone + H+ + NADH in the cytosol. HMR_7973 (EC 5.3.3.1), encoded by HSD3B1 or HSD3B2. Closed in the default model.
- 17alpha-hydroxyprogesterone + H+ + NADPH + O2 -> 21-deoxycortisol + H2O + NADP+ in the cytosol. Steroid, Reduced-Adrenal-Ferredoxin:Oxygen Oxidoreductase (11-Hydroxylating) (EC 1.14.15.4), encoded by CYP11B1 or CYP11B2. Closed in the default model.
- H+ + isocaproic-aldehyde + NADPH -> 4-methylpentan-1-ol + NADP+ in the cytosol. HMR_1931 (EC 1.1.1.21), encoded by AKR1B1 or AKR1B10. Closed in the default model.
- 20-hydroxycholesterol + 2 H+ + O2 + 2 reduced adrenal ferredoxin -> 20alpha,22beta dihydroxycholesterol + H2O + 2 oxidized adrenal ferredoxin in the cytosol. HMR_1935 (EC 1.14.15.6), encoded by CYP11A1. Closed in the default model.
- cholesterol-STAR -> cholesterol + STAR in the mitochondrion. HMR_1926, no gene assigned.
- cholesterol + H+ + NADPH + O2 -> 22beta-hydroxycholesterol + H2O + NADP+ in the mitochondrion. HMR 1927 (EC 1.14.13.-), encoded by COQ6 or CYP2E1 or CYP4V2.
- 22beta-hydroxycholesterol + H+ + NADPH + O2 -> 20alpha,22beta dihydroxycholesterol + H2O + NADP+ in the mitochondrion. 22Beta-Hydroxycholesterol:Oxygen Oxidoreductase (Side-Chain-Cleaving) (EC 1.14.15.16), encoded by CYP11A1. Closed in the default model.
- 20alpha,22beta dihydroxycholesterol + H+ + NADPH + O2 -> 2 H2O + isocaproic-aldehyde + NADP+ + pregnenolone in the mitochondrion. 20Alpha, 22Beta-Dihydroxycholesterol, Ferredoxin:Oxygen Oxidoreductase (Side-Chain-Cleaving) (EC 1.14.15.16), encoded by CYP11A1. Closed in the default model.
- cholesterol + H+ + NADPH + 2 O2 -> 2 H2O + isocaproic-aldehyde + NADP+ + pregnenolone in the mitochondrion. HMR_7935 (EC 1.14.15.6), encoded by CYP11A1.
- H+ + NADPH + O2 + pregnenolone -> 21-hydroxypregnenolone + H2O + NADP+ in the cytosol. Pregnenolone, Hydrogen-Donor:Oxygen Oxidoreductase (21-Hydroxylating) (EC 1.14.99.10), encoded by ENSG00000198457 or CYP21A2 or ENSG00000235134.
- 21-hydroxypregnenolone + NAD+ -> 11-deoxycorticosterone + H+ + NADH in the cytosol. 3Beta-Hydroxy-Delta5-Steroid Dehydrogenase (EC 1.1.1.145, 5.3.3.1), encoded by HSD3B1 or HSD3B2. Closed in the default model.
- 11-deoxycorticosterone + O2 + reduced ferredoxin -> corticosterone + H2O + oxidized ferredoxin in the cytosol. HMR_1942 (EC 1.14.15.4), encoded by CYP11B1 or CYP11B2. Closed in the default model.
- H+ + NADPH + O2 + pregnenolone -> 7alpha-hydroxypregnenolone + H2O + NADP+ in the cytosol. HMR_1943 (EC 1.14.13.100), encoded by CYP7B1. Closed in the default model.
- 3alpha-hydroxy-5alpha-pregnan-20-one + NADP+ <-> 5alpha-pregnane-3,20-dione + H+ + NADPH in the cytosol. HMR_2003 (EC 1.1.1.213), encoded by AKR1C2 or AKR1C1 or AKR1C3 or AKR1C4.
- 5alpha-pregnane-3,20-dione + NADP+ <-> H+ + NADPH + progesterone in the cytosol. Transferred to 1.3.1.30 And 1.3.1.22, no gene assigned.
- H+ + NADPH + O2 + progesterone -> 11beta-hydroxyprogesterone + H2O + NADP+ in the cytosol. Progesterone, Reduced Ferredoxin:Oxygen Oxidoreductase (11-Hydroxylating) (EC 1.14.15.4), encoded by CYP11B1 or CYP11B2. Closed in the default model.
- H+ + NADPH + O2 + progesterone -> 11-deoxycorticosterone + H2O + NADP+ in the cytosol. Steroid 21-Monooxygenase (EC 1.14.99.10), encoded by ENSG00000198457 or CYP21A2 or ENSG00000235134.
- H+ + NADPH + progesterone -> 20alpha-hydroxy-4-pregnen-3-one + NADP+ in the cytosol. HMR_7976, encoded by AKR1C1.
- 5alpha-pregnane-3,20-dione + H+ + NADH <-> allopregnanolone + NAD+ in the cytosol. HMR_2004 (EC 1.1.1.50), encoded by AKR1C4.
- allopregnanolone + H+ + NADH + O2 -> 21-hydroxyallopregnanolone + H2O + NAD+ in the cytosol. HMR_2005 (EC 1.14.99.10), encoded by ENSG00000198457 or CYP21A2 or ENSG00000235134.
- 11-deoxycorticosterone + H+ + NADPH + O2 -> corticosterone + H2O + NADP+ in the mitochondrion. HMR_2009 (EC 1.14.15.4), encoded by CYP11B1 or CYP11B2. Closed in the default model.
- corticosterone + H+ + NADPH + O2 -> 18-hydroxycorticosterone + H2O + NADP+ in the mitochondrion. Corticosterone 18-Monooxygenase (EC 1.14.15.5), encoded by CYP11B2. Closed in the default model.
- 18-hydroxycorticosterone + H+ + NADPH + O2 -> aldosterone + 2 H2O + NADP+ in the mitochondrion. Corticosterone 18-Monooxygenase (EC 1.14.15.5), encoded by CYP11B2. Closed in the default model.
- bilirubin + 2 UDP-glucuronate -> bilirubin-bisglucuronoside + 2 UDP in the endoplasmic reticulum. HMR_4766 (EC 2.4.1.17), encoded by UGT2B10 or UGT2A3 or UGT2B28 or UGT3A1 or UGT2B4 or UGT1A6 or UGT3A2 or UGT2B7 or UGT2A1 or UGT2B15 or UGT2B17 or UGT2B11 or UGT1A5 or UGT1A9 or UGT1A1 or ENSG00000242366 or UGT1A10 or UGT1A3 or UGT1A7 or UGT1A4.
- iodine + tyrosine -> 3-iodo-L-tyrosine + hydroiodic acid in the cytosol. HMR_6793 (EC 1.11.1.8), encoded by TPO. Closed in the default model.
- 3-iodo-L-tyrosine + iodine -> 3,5-diiodo-L-tyrosine + hydroiodic acid in the cytosol. HMR_6794 (EC 1.11.1.8), encoded by TPO. Closed in the default model.
- 2 3,5-diiodo-L-tyrosine + H2O2 -> dehydroalanine + 2 H2O + thyroxine in the cytosol. HMR_6795 (EC 1.11.1.8), encoded by TPO. Closed in the default model.
- 3,5-diiodo-L-tyrosine + 3-iodo-L-tyrosine + H2O2 -> dehydroalanine + 2 H2O + triiodothyronine in the cytosol. HMR_6796 (EC 1.11.1.8), encoded by TPO. Closed in the default model.
- NAD+ + pregnenolone -> H+ + NADH + progesterone in the cytosol. HMR_7930 (EC 5.3.3.1), encoded by HSD3B1 or HSD3B2.
- 11-deoxycorticosterone + H+ + NADPH + 2 O2 -> aldosterone + 2 H2O + NADP+ in the mitochondrion. HMR_7934 (EC 1.14.15.5), encoded by CYP11B2. Closed in the default model.
- 17alpha-hydroxypregnenolone + H+ + NADPH + 0.5 O2 -> acetaldehyde + dehydroepiandrosterone + H2O + NADP+ in the endoplasmic reticulum. HMR_7936 (EC 1.14.99.9), encoded by CYP17A1. Closed in the default model.
- dehydroepiandrosterone + NAD+ -> 4-androstene-3,17-dione + H+ + NADH in the endoplasmic reticulum. HMR_7954 (EC 5.3.3.1), encoded by HSD3B1 or HSD3B2. Closed in the default model.
- 4-androstene-3,17-dione + H+ + NADPH + 2 O2 -> estrone + formate + 2 H2O + NADP+ in the endoplasmic reticulum. HMR_7940, encoded by CYP3A43 or CYP2D6 or CYP3A5 or CYP2C18 or CYP2E1 or CYP2J2 or CYP19A1 or CYP1B1 or CYP2C9 or CYP2C8 or CYP1A1 or CYP1A2 or CYP4B1 or CYP2U1 or CYP3A4 or CYP3A7 or CYP2S1 or CYP4F11 or CYP4Z1 or CYP4F12 or CYP4X1 or CYP4F8 or CYP2B6 or CYP2F1 or CYP2A13 or CYP2A7 or CYP2A6.
- estrone + UDP-glucuronate -> estrone-glucuronide + UDP in the endoplasmic reticulum. HMR_7962 (EC 2.4.1.17), encoded by ENSG00000242366 or UGT1A10.
- estrone + H+ + NADH -> estradiol-17beta + NAD+ in the endoplasmic reticulum. HMR_7968 (EC 1.1.1.62, 1.1.1.64), encoded by HSD17B6 or HSD17B2 or ENSG00000099251 or HSD17B1 or ENSG00000112474 or HSD17B7 or HSD17B12 or HSD17B11 or HSD17B8 or ENSG00000225312 or ENSG00000228357 or ENSG00000228712 or ENSG00000232357.
- estradiol-17beta + UDP-glucuronate -> estradiol-17beta 3-glucuronide + UDP in the endoplasmic reticulum. HMR_7648 (EC 2.4.1.17), encoded by UGT2B10 or UGT2A3 or UGT2B28 or UGT3A1 or UGT2B4 or UGT1A6 or UGT3A2 or UGT2B7 or UGT2A1 or UGT2B15 or UGT2B17 or UGT2B11 or UGT1A5 or UGT1A9 or UGT1A1 or ENSG00000242366 or UGT1A10 or UGT1A3 or UGT1A7 or UGT1A4.
- estrone [endoplasmic reticulum] + H+ [cytosol] + NADPH [endoplasmic reticulum] -> estradiol-17beta [endoplasmic reticulum] + NADP+ [endoplasmic reticulum]. 17Beta-Estradiol 17-Dehydrogenase (EC 1.1.1.62, 1.1.1.64), encoded by HSD17B6 or HSD17B2 or ENSG00000099251 or HSD17B1 or ENSG00000112474 or HSD17B7 or HSD17B12 or HSD17B11 or HSD17B8 or ENSG00000225312 or ENSG00000228357 or ENSG00000228712 or ENSG00000232357.
- 4-androstene-3,17-dione + H+ + NADH -> NAD+ + testosterone in the endoplasmic reticulum. HMR_7955 (EC 1.1.1.239), encoded by HSD17B2 or HSD17B8 or HSD17B6.
- H+ + NADPH + 2 O2 + testosterone -> estradiol-17beta + formate + 2 H2O + NADP+ in the endoplasmic reticulum. HMR_7941, encoded by CYP3A43 or CYP2D6 or CYP3A5 or CYP2C18 or CYP2E1 or CYP2J2 or CYP19A1 or CYP1B1 or CYP2C9 or CYP2C8 or CYP1A1 or CYP1A2 or CYP4B1 or CYP2U1 or CYP3A4 or CYP3A7 or CYP2S1 or CYP4F11 or CYP4Z1 or CYP4F12 or CYP4X1 or CYP4F8 or CYP2B6 or CYP2F1 or CYP2A13 or CYP2A7 or CYP2A6.
- H+ + NADPH + O2 + testosterone -> 19-hydroxytestosterone + H2O + NADP+ in the endoplasmic reticulum. HMR_7957 (EC 1.14.14.1), encoded by CYP3A43. Closed in the default model.
- H+ + NADPH + O2 + testosterone -> 6beta-hydroxytestosterone + H2O + NADP+ in the endoplasmic reticulum. HMR_7958 (EC 1.14.14.1), encoded by CYP3A7.
- testosterone + UDP-glucuronate -> testosterone glucuronide + UDP in the endoplasmic reticulum. HMR_7959 (EC 2.4.1.17), encoded by UGT2B28 or UGT2B7 or UGT2B17 or ENSG00000242366 or UGT1A10.
- 17alpha-hydroxypregnenolone + NAD+ -> 17alpha-hydroxyprogesterone + H+ + NADH in the endoplasmic reticulum. HMR_7939 (EC 5.3.3.1), encoded by HSD3B1 or HSD3B2. Closed in the default model.
- 17alpha-hydroxyprogesterone + H+ + NADPH + O2 -> 11-deoxycortisol + H2O + NADP+ in the endoplasmic reticulum. HMR_7928 (EC 1.14.99.10), encoded by ENSG00000235134. Closed in the default model.
- 17alpha-hydroxyprogesterone + H+ + NADPH + 0.5 O2 -> 4-androstene-3,17-dione + acetaldehyde + H2O + NADP+ in the endoplasmic reticulum. HMR_7938 (EC 1.14.99.9), encoded by CYP17A1. Closed in the default model.
- estrone 3-sulfate + H2O -> estrone + sulfate in the endoplasmic reticulum. HMR_7945 (EC 3.1.6.2), encoded by STS.
- H2O + pregnenolone sulfate -> pregnenolone + sulfate in the endoplasmic reticulum. HMR_7948 (EC 3.1.6.2), encoded by STS.
- NAD+ + pregnenolone -> H+ + NADH + progesterone in the endoplasmic reticulum. HMR_7931 (EC 5.3.3.1), encoded by HSD3B1 or HSD3B2. Closed in the default model.
- H+ + NADPH + O2 + progesterone -> 11-deoxycorticosterone + H2O + NADP+ in the endoplasmic reticulum. HMR_7932 (EC 1.14.99.10), encoded by ENSG00000235134. Closed in the default model.
- H+ + NADPH + O2 + progesterone -> 17alpha-hydroxyprogesterone + H2O + NADP+ in the endoplasmic reticulum. HMR_7937 (EC 1.14.99.9), encoded by CYP17A1. Closed in the default model.
- cholesterol-sulfate + H2O -> cholesterol + sulfate in the endoplasmic reticulum. HMR_7950 (EC 3.1.6.2), encoded by STS.
- dehydroepiandrosterone sulfate + H2O -> dehydroepiandrosterone + sulfate in the endoplasmic reticulum. HMR_7952 (EC 3.1.6.2), encoded by STS.
- androsterone + UDP-glucuronate -> androsterone-glucuronide + UDP in the endoplasmic reticulum. HMR_7965 (EC 2.4.1.17), encoded by UGT2B28 or UGT2B7 or UGT2B17 or ENSG00000242366 or UGT1A10.
- androsterone + H+ + NADPH + 1.5 O2 -> 16alpha-hydroxydehydroepiandrosterone + 2 H2O + NADP+ in the endoplasmic reticulum. HMR_7970 (EC 1.1.1.270), encoded by HSD17B7.
- 16alpha-hydroxydehydroepiandrosterone + H+ + NADH -> 5alpha-androstane-3,17-dione + H2O + NAD+ in the endoplasmic reticulum. HMR_7971 (EC 5.3.3.1), encoded by HSD3B1 or HSD3B2.
- 16alpha-hydroxydehydroepiandrosterone + H+ + NADPH -> 5alpha-androstane-3,17-dione + H2O + NADP+ in the endoplasmic reticulum. HMR_7972 (EC 5.3.3.1), encoded by HSD3B1 or HSD3B2. Closed in the default model.
- 5-alpha-dihydrotestosterone + PAPS -> 5alpha-dihydrotestosterone-sulfate + PAP in the cytosol. HMR_7974 (EC 2.8.2.14), encoded by SULT2A1.
- PAPS + testosterone -> PAP + testosterone sulfate in the cytosol. HMR_7978 (EC 2.8.2.14), encoded by SULT2A1.
- etiocholanolone + UDP-glucuronate -> etiocholan-3alpha-ol-17-one 3-glucuronide + UDP in the endoplasmic reticulum. HMR_7980 (EC 2.4.1.17), encoded by ENSG00000242366 or UGT1A10.
- estriol + UDP-glucuronate -> 16-glucuronide-estriol + UDP in the endoplasmic reticulum. HMR_7984 (EC 2.4.1.17), encoded by UGT2B28 or UGT2B4 or ENSG00000242366 or UGT1A10.
- 5-alpha-dihydrotestosterone + UDP-glucuronate -> 5alpha-dihydrotestosterone-glucuronide + UDP in the endoplasmic reticulum. HMR_7987 (EC 2.4.1.17), encoded by UGT2B28 or UGT2B4 or ENSG00000242366 or UGT1A10.
- cortisone + H+ + NADPH -> cortisol + NADP+ in the endoplasmic reticulum. HMR_7942 (EC 1.1.1.146), encoded by HSD11B1. Closed in the default model.
- cortisol + NAD+ -> cortisone + H+ + NADH in the endoplasmic reticulum. HMR_7943 (EC 1.1.1.-), encoded by HSD11B2.